Biosynthesis of cofactors - Chlamydia psittaci 6BC
KEGG pathway chb01240
Organism: Chlamydia psittaci 6BC (Prokaryotes > Bacteria > Chlamydiota > Chlamydia)
Derived from the reference map by orthology, which does not show that the pathway is active here.
Class: Pathway map

Heme biosynthesis, plants and bacteria, glutamate => heme (module M00121, complete in this genome)
Step 1: L-Glutamate => L-Glutamyl-tRNA(Glu). tRNA(Glu) + L-Glutamate + ATP <=> L-Glutamyl-tRNA(Glu) + Diphosphate + AMP (R05578, EC 6.1.1.17). Catalysed by glutamyl-tRNA synthetase: gltX (G5O_0208).
Step 2: L-Glutamyl-tRNA(Glu) => (S)-4-Amino-5-oxopentanoate. L-Glutamyl-tRNA(Glu) + NADPH + H+ <=> (S)-4-Amino-5-oxopentanoate + tRNA(Glu) + NADP+ (R04109, EC 1.2.1.70). Catalysed by glutamyl-tRNA reductase: G5O_0038.
Step 3: (S)-4-Amino-5-oxopentanoate => 5-Aminolevulinate. 5-Aminolevulinate <=> (S)-4-Amino-5-oxopentanoate (R02272, EC 5.4.3.8). Catalysed by glutamate-1-semialdehyde 2,1-aminomutase: G5O_0666.
Step 4: 5-Aminolevulinate => Porphobilinogen. 2 5-Aminolevulinate <=> Porphobilinogen + 2 H2O (R00036, EC 4.2.1.24). Catalysed by porphobilinogen synthase: hemB (G5O_0008).
Step 5: Porphobilinogen => Hydroxymethylbilane. 4 Porphobilinogen + H2O <=> Hydroxymethylbilane + 4 Ammonia (R00084, EC 2.5.1.61). Catalysed by hydroxymethylbilane synthase: G5O_0371.
Step 6: Hydroxymethylbilane => Uroporphyrinogen III. Hydroxymethylbilane <=> Uroporphyrinogen III + H2O (R03165, EC 4.2.1.75). Catalysed by uroporphyrinogen-III synthase: hemD (G5O_0254).
Step 7: Uroporphyrinogen III => Coproporphyrinogen III. Uroporphyrinogen III <=> Coproporphyrinogen III + 4 CO2 (R03197, EC 4.1.1.37). Catalysed by uroporphyrinogen decarboxylase: hemE (G5O_0917).
Step 8: Coproporphyrinogen III => Protoporphyrinogen IX. Coproporphyrinogen III + 2 S-Adenosyl-L-methionine <=> Protoporphyrinogen IX + 2 CO2 + 2 L-Methionine + 2 5'-Deoxyadenosine (R06895, EC 1.3.98.3). Catalysed by oxygen-independent coproporphyrinogen III oxidase: hemN (G5O_0918).
Step 9: Protoporphyrinogen IX => Protoporphyrin. Protoporphyrinogen IX + 3 Oxygen <=> Protoporphyrin + 3 Hydrogen peroxide (R03222, EC 1.3.3.4). Catalysed by protoporphyrinogen/coproporphyrinogen III oxidase: hemG (G5O_0919).
Step 10: Protoporphyrin => Heme. Protoporphyrin + Fe2+ <=> Heme + 2 H+ (R00310, EC 4.98.1.1). Catalysed by protoporphyrin/coproporphyrin ferrochelatase: hemH (G5O_0158).

Pyrimidine ribonucleotide biosynthesis, UMP => UDP/UTP,CDP/CTP (module M00052, complete in this genome)
Step 1: UMP <=> UDP. ATP + UMP <=> ADP + UDP (R00158, EC 2.7.4.22). Catalysed by uridylate kinase: pyrH (G5O_0058).
Step 2: UDP <=> UTP. ATP + UDP <=> ADP + UTP (R00156, EC 2.7.4.6). Catalysed by nucleoside-diphosphate kinase: G5O_0140.
Step 3: UTP => CTP. ATP + UTP + Ammonia <=> ADP + Orthophosphate + CTP (R00571, EC 6.3.4.2). Catalysed by CTP synthase: pyrG (G5O_0628). Alternatively: ATP + UTP + L-Glutamine + H2O <=> ADP + Orthophosphate + CTP + L-Glutamate (R00573, EC 6.3.4.2). Catalysed by CTP synthase: pyrG.
Step 4: CTP <=> CDP. ATP + CDP <=> ADP + CTP (R00570, EC 2.7.4.6). Catalysed by nucleoside-diphosphate kinase: G5O_0140.

Biotin biosynthesis, pimeloyl-ACP/CoA => biotin (module M00123, complete in this genome)
Step 1: Pimeloyl-[acyl-carrier protein] => 8-Amino-7-oxononanoate. Pimeloyl-[acyl-carrier protein] + L-Alanine <=> 8-Amino-7-oxononanoate + Acyl-carrier protein + CO2 (R10124, EC 2.3.1.47). Catalysed by 8-amino-7-oxononanoate synthase: bioF (G5O_0753), G5O_0883.
Step 2: New starting compound: Pimeloyl-CoA => 8-Amino-7-oxononanoate. Pimeloyl-CoA + L-Alanine <=> 8-Amino-7-oxononanoate + CoA + CO2 (R03210, EC 2.3.1.47). Catalysed by 8-amino-7-oxononanoate synthase: bioF, G5O_0883.
Step 3: 8-Amino-7-oxononanoate => 7,8-Diaminononanoate. S-Adenosyl-L-methionine + 8-Amino-7-oxononanoate <=> S-Adenosyl-4-methylthio-2-oxobutanoate + 7,8-Diaminononanoate (R03231, EC 2.6.1.62). Catalysed by adenosylmethionine---8-amino-7-oxononanoate aminotransferase: bioA (G5O_0755).
Step 4: 7,8-Diaminononanoate => Dethiobiotin. ATP + 7,8-Diaminononanoate + CO2 <=> ADP + Orthophosphate + Dethiobiotin (R03182, EC 6.3.3.3). Catalysed by dethiobiotin synthetase: G5O_0754.
Step 5: Dethiobiotin => Biotin. Dethiobiotin + Sulfur donor + 2 S-Adenosyl-L-methionine + 2 e- + 2 H+ <=> Biotin + 2 L-Methionine + 2 5'-Deoxyadenosine (R01078, EC 2.8.1.6). Catalysed by biotin synthase: bioB (G5O_0752).

Riboflavin biosynthesis, plants and bacteria, GTP => riboflavin/FMN/FAD (module M00125, partly present)
Step 1: GTP => 2,5-Diamino-6-(5-phospho-D-ribosylamino)pyrimidin-4(3H)-one. GTP + 4 H2O <=> Formate + 2,5-Diamino-6-(5-phospho-D-ribosylamino)pyrimidin-4(3H)-one + 2 Orthophosphate (R00425, EC 3.5.4.25). Catalysed by 3,4-dihydroxy 2-butanone 4-phosphate synthase / GTP cyclohydrolase II: G5O_0941.
Step 2: 2,5-Diamino-6-(5-phospho-D-ribosylamino)pyrimidin-4(3H)-one => 5-Amino-6-(5'-phosphoribosylamino)uracil. 2,5-Diamino-6-(5-phospho-D-ribosylamino)pyrimidin-4(3H)-one + H2O <=> 5-Amino-6-(5'-phosphoribosylamino)uracil + Ammonia (R03459, EC 3.5.4.26). Catalysed by diaminohydroxyphosphoribosylaminopyrimidine deaminase / 5-amino-6-(5-phosphoribosylamino)uracil reductase: ribD (G5O_0942).
Step 3: 5-Amino-6-(5'-phosphoribosylamino)uracil => 5-Amino-6-(5'-phospho-D-ribitylamino)uracil. 5-Amino-6-(5'-phospho-D-ribitylamino)uracil + NADP+ <=> 5-Amino-6-(5'-phosphoribosylamino)uracil + NADPH + H+ (R03458, EC 1.1.1.193). Catalysed by diaminohydroxyphosphoribosylaminopyrimidine deaminase / 5-amino-6-(5-phosphoribosylamino)uracil reductase: ribD.
Step 4: 5-Amino-6-(5'-phospho-D-ribitylamino)uracil => 5-Amino-6-(1-D-ribitylamino)uracil. Reaction R07280. No gene is listed for this step.
Step 5: New starting compound: D-Ribulose 5-phosphate => L-3,4-Dihydroxybutan-2-one 4-phosphate. D-Ribulose 5-phosphate <=> L-3,4-Dihydroxybutan-2-one 4-phosphate + Formate (R07281, EC 4.1.99.12). Catalysed by 3,4-dihydroxy 2-butanone 4-phosphate synthase / GTP cyclohydrolase II: G5O_0941.
Step 6: 5-Amino-6-(1-D-ribitylamino)uracil + L-3,4-Dihydroxybutan-2-one 4-phosphate => 6,7-Dimethyl-8-(D-ribityl)lumazine. 5-Amino-6-(1-D-ribitylamino)uracil + L-3,4-Dihydroxybutan-2-one 4-phosphate <=> 6,7-Dimethyl-8-(D-ribityl)lumazine + 2 H2O + Orthophosphate (R04457, EC 2.5.1.78). Catalysed by 6,7-dimethyl-8-ribityllumazine synthase: ribH (G5O_0940).
Step 7: 6,7-Dimethyl-8-(D-ribityl)lumazine => Riboflavin. 2 6,7-Dimethyl-8-(D-ribityl)lumazine <=> Riboflavin + 5-Amino-6-(1-D-ribitylamino)uracil (R00066, EC 2.5.1.9). Catalysed by riboflavin synthase: ribE (G5O_0243).
Step 8: Riboflavin => FMN. ATP + Riboflavin <=> ADP + FMN (R00549, EC 2.7.1.26). Catalysed by riboflavin kinase / FMN adenylyltransferase: ribF (G5O_0498).
Step 9: FMN => FAD. ATP + FMN <=> Diphosphate + FAD (R00161, EC 2.7.7.2). Catalysed by riboflavin kinase / FMN adenylyltransferase: ribF.

Pimeloyl-ACP biosynthesis, BioC-BioH pathway, malonyl-ACP => pimeloyl-ACP (module M00572, partly present)
Step 1: Malonyl-[acyl-carrier protein] => Malonyl-[acp] methyl ester. Reaction R09543. No gene is listed for this step.
Step 2: Malonyl-[acp] methyl ester => 3-Ketoglutaryl-[acp] methyl ester. Malonyl-[acp] methyl ester + Malonyl-[acyl-carrier protein] <=> 3-Ketoglutaryl-[acp] methyl ester + CO2 + Acyl-carrier protein (R10115, EC 2.3.1.179). Catalysed by 3-oxoacyl-[acyl-carrier-protein] synthase II: G5O_0890.
Step 3: 3-Ketoglutaryl-[acp] methyl ester => 3-Hydroxyglutaryl-[acp] methyl ester. 3-Ketoglutaryl-[acp] methyl ester + NADPH + H+ <=> 3-Hydroxyglutaryl-[acp] methyl ester + NADP+ (R10116, EC 1.1.1.100). Catalysed by 3-oxoacyl-[acyl-carrier protein] reductase: fabG (G5O_0522), G5O_0751.
Step 4: 3-Hydroxyglutaryl-[acp] methyl ester => Enoylglutaryl-[acp] methyl ester. 3-Hydroxyglutaryl-[acp] methyl ester <=> Enoylglutaryl-[acp] methyl ester + H2O (R10117, EC 4.2.1.59). Catalysed by 3-hydroxyacyl-[acyl-carrier-protein] dehydratase: fabZ (G5O_0106).
Step 5: Enoylglutaryl-[acp] methyl ester => Glutaryl-[acp] methyl ester. Enoylglutaryl-[acp] methyl ester + NADPH + H+ <=> Glutaryl-[acp] methyl ester + NADP+ (R10118, EC 1.3.1.10). Catalysed by enoyl-[acyl-carrier protein] reductase I: enr-A (G5O_0416).
Step 6: Glutaryl-[acp] methyl ester => 3-Ketopimeloyl-[acp] methyl ester. Glutaryl-[acp] methyl ester + Malonyl-[acyl-carrier protein] <=> 3-Ketopimeloyl-[acp] methyl ester + CO2 + Acyl-carrier protein (R10119, EC 2.3.1.179). Catalysed by 3-oxoacyl-[acyl-carrier-protein] synthase II: G5O_0890.
Step 7: 3-Ketopimeloyl-[acp] methyl ester => 3-Hydroxypimeloyl-[acp] methyl ester. 3-Ketopimeloyl-[acp] methyl ester + NADPH + H+ <=> 3-Hydroxypimeloyl-[acp] methyl ester + NADP+ (R10120, EC 1.1.1.100). Catalysed by 3-oxoacyl-[acyl-carrier protein] reductase: fabG, G5O_0751.
Step 8: 3-Hydroxypimeloyl-[acp] methyl ester => Enoylpimeloyl-[acp] methyl ester. 3-Hydroxypimeloyl-[acp] methyl ester <=> Enoylpimeloyl-[acp] methyl ester + H2O (R10121, EC 4.2.1.59). Catalysed by 3-hydroxyacyl-[acyl-carrier-protein] dehydratase: fabZ.
Step 9: Enoylpimeloyl-[acp] methyl ester => Pimeloyl-[acyl-carrier protein] methyl ester. Enoylpimeloyl-[acp] methyl ester + NADPH + H+ <=> Pimeloyl-[acyl-carrier protein] methyl ester + NADP+ (R10122, EC 1.3.1.10). Catalysed by enoyl-[acyl-carrier protein] reductase I: enr-A.
Step 10: Pimeloyl-[acyl-carrier protein] methyl ester => Pimeloyl-[acyl-carrier protein]. Reaction R09725. No gene is listed for this step.

Heme biosynthesis, bacteria, glutamyl-tRNA => coproporphyrin III => heme (module M00926, partly present)
Step 1: L-Glutamyl-tRNA(Glu) => (S)-4-Amino-5-oxopentanoate. Reaction R04109 (G5O_0038), as in step 2 of module M00121.
Step 2: (S)-4-Amino-5-oxopentanoate => 5-Aminolevulinate. Reaction R02272 (G5O_0666), as in step 3 of module M00121.
Step 3: 5-Aminolevulinate => Porphobilinogen. Reaction R00036 (hemB), as in step 4 of module M00121.
Step 4: Porphobilinogen => Hydroxymethylbilane. Reaction R00084 (G5O_0371), as in step 5 of module M00121.
Step 5: Hydroxymethylbilane => Uroporphyrinogen III. Reaction R03165 (hemD), as in step 6 of module M00121.
Step 6: Uroporphyrinogen III => Coproporphyrinogen III. Reaction R03197 (hemE), as in step 7 of module M00121.
Step 7: Coproporphyrinogen III => Coproporphyrin III. Coproporphyrinogen III + 3 Oxygen <=> Coproporphyrin III + 3 Hydrogen peroxide (R04178, EC 1.3.3.15). Catalysed by protoporphyrinogen/coproporphyrinogen III oxidase: hemG.
Step 8: Coproporphyrin III => Fe-coproporphyrin III. Fe-coproporphyrin III + 2 H+ <=> Coproporphyrin III + Fe2+ (R11329, EC 4.99.1.9). Catalysed by protoporphyrin/coproporphyrin ferrochelatase: hemH.
Step 9: Fe-coproporphyrin III => Heme. Reaction R11522. No gene is listed for this step.

Tetrahydrofolate biosynthesis, mediated by ribA and trpF, GTP => THF (module M00840, partly present)
Step 1: GTP => 2,5-Diamino-6-(5-phospho-D-ribosylamino)pyrimidin-4(3H)-one. Reaction R00425 (G5O_0941), as in step 1 of module M00125.
Step 2: 2,5-Diamino-6-(5-phospho-D-ribosylamino)pyrimidin-4(3H)-one => Dihydroneopterin phosphate. Reaction R11072. No gene is listed for this step.
Step 3: Dihydroneopterin phosphate => 7,8-Dihydroneopterin. Reaction R04621. No gene is listed for this step.
Step 4: 7,8-Dihydroneopterin => 6-(Hydroxymethyl)-7,8-dihydropterin. 7,8-Dihydroneopterin <=> Glycolaldehyde + 6-(Hydroxymethyl)-7,8-dihydropterin (R03504, EC 4.1.2.25). Catalysed by 7,8-dihydroneopterin aldolase/epimerase/oxygenase: folB (G5O_1052).
Step 5: 6-(Hydroxymethyl)-7,8-dihydropterin => 6-Hydroxymethyl-7,8-dihydropterin diphosphate. ATP + 6-(Hydroxymethyl)-7,8-dihydropterin <=> AMP + 6-Hydroxymethyl-7,8-dihydropterin diphosphate (R03503, EC 2.7.6.3). Catalysed by 2-amino-4-hydroxy-6-hydroxymethyldihydropteridine diphosphokinase / dihydropteroate synthase: G5O_1051.
Step 6: From the product of step 4: 6-(Hydroxymethyl)-7,8-dihydropterin => Dihydropteroate. 6-(Hydroxymethyl)-7,8-dihydropterin + 4-Aminobenzoate <=> Dihydropteroate + H2O (R03066, EC 2.5.1.15). Catalysed by 2-amino-4-hydroxy-6-hydroxymethyldihydropteridine diphosphokinase / dihydropteroate synthase: G5O_1051.
Step 7: From the product of step 5: 6-Hydroxymethyl-7,8-dihydropterin diphosphate => Dihydropteroate. 6-Hydroxymethyl-7,8-dihydropterin diphosphate + 4-Aminobenzoate <=> Diphosphate + Dihydropteroate (R03067, EC 2.5.1.15). Catalysed by 2-amino-4-hydroxy-6-hydroxymethyldihydropteridine diphosphokinase / dihydropteroate synthase: G5O_1051.
Step 8: Dihydropteroate => Dihydrofolate. ATP + Dihydropteroate + L-Glutamate <=> ADP + Orthophosphate + Dihydrofolate (R02237, EC 6.3.2.12, 6.3.2.17). Catalysed by dihydrofolate synthase / folylpolyglutamate synthase: G5O_1049.
Step 9: Dihydrofolate <=> Tetrahydrofolate. Tetrahydrofolate + NAD+ <=> Dihydrofolate + NADH + H+ (R00936, EC 1.5.1.3). Catalysed by dihydrofolate reductase: folA (G5O_1050). Alternatively: Tetrahydrofolate + NADP+ <=> Dihydrofolate + NADPH + H+ (R00939, EC 1.5.1.3). Catalysed by dihydrofolate reductase: folA.

C1-unit interconversion, prokaryotes (module M00140, partly present)
Step 1: Tetrahydrofolate => 5,10-Methylenetetrahydrofolate. 5,10-Methylenetetrahydrofolate + Glycine + H2O <=> Tetrahydrofolate + L-Serine (R00945, EC 2.1.2.1). Catalysed by glycine hydroxymethyltransferase: glyA (G5O_0255).
Step 2: 5,10-Methylenetetrahydrofolate <=> 5,10-Methenyltetrahydrofolate. 5,10-Methylenetetrahydrofolate + NADP+ <=> 5,10-Methenyltetrahydrofolate + NADPH (R01220, EC 1.5.1.5). Catalysed by methylenetetrahydrofolate dehydrogenase (NADP+) / methenyltetrahydrofolate cyclohydrolase: folD (G5O_0484).
Step 3: 5,10-Methenyltetrahydrofolate <=> 10-Formyltetrahydrofolate. 5,10-Methenyltetrahydrofolate + H2O <=> 10-Formyltetrahydrofolate + H+ (R01655, EC 3.5.4.9). Catalysed by methylenetetrahydrofolate dehydrogenase (NADP+) / methenyltetrahydrofolate cyclohydrolase: folD.
Step 4: 10-Formyltetrahydrofolate => Tetrahydrofolate. Reaction R00943. No gene is listed for this step.

Adenine ribonucleotide biosynthesis, IMP => ADP,ATP (module M00049, partly present)
Step 1: IMP => N6-(1,2-Dicarboxyethyl)-AMP. Reaction R01135. No gene is listed for this step.
Step 2: N6-(1,2-Dicarboxyethyl)-AMP => AMP. Reaction R01083. No gene is listed for this step.
Step 3: AMP => ADP. ATP + AMP <=> 2 ADP (R00127, EC 2.7.4.3). Catalysed by adenylate kinase: G5O_0573, adk (G5O_0786).
Step 4: ADP => ATP. ATP + NDP <=> ADP + Nucleoside triphosphate (R00331, EC 2.7.4.6). Catalysed by nucleoside-diphosphate kinase: G5O_0140.

Lipoic acid biosynthesis, plants and bacteria, octanoyl-ACP => dihydrolipoyl-E2/H (module M00881, partly present)
Step 1: Octanoyl-[acp] => [Lipoyl-carrier protein E2]-N6-octanoyl-L-lysine. Reaction R12427. No gene is listed for this step.
Step 2: [Lipoyl-carrier protein E2]-N6-octanoyl-L-lysine => Enzyme N6-(dihydrolipoyl)lysine. [Lipoyl-carrier protein E2]-N6-octanoyl-L-lysine + [Fe-S] cluster scaffold protein carrying a [4Fe-4S]2+ cluster + 2 S-Adenosyl-L-methionine + 2 Reduced [2Fe-2S] ferredoxin + 8 H+ <=> Enzyme N6-(dihydrolipoyl)lysine + [Fe-S] cluster scaffold protein + 2 Hydrogen sulfide + 4 Fe2+ + 2 L-Methionine + 2 5'-Deoxyadenosine + 2 Oxidized [2Fe-2S] ferredoxin (R12423, EC 2.8.1.8). Catalysed by lipoyl synthase: lipA (G5O_0983).
Step 3: From the substrate of step 1: Octanoyl-[acp] => [Glycine cleavage system H]-N6-octanoyl-L-lysine. Reaction R12428. No gene is listed for this step.
Step 4: [Glycine cleavage system H]-N6-octanoyl-L-lysine => Dihydrolipoylprotein. [Glycine cleavage system H]-N6-octanoyl-L-lysine + [Fe-S] cluster scaffold protein carrying a [4Fe-4S]2+ cluster + 2 S-Adenosyl-L-methionine + 2 Reduced [2Fe-2S] ferredoxin + 8 H+ <=> Dihydrolipoylprotein + [Fe-S] cluster scaffold protein + 2 Hydrogen sulfide + 4 Fe2+ + 2 L-Methionine + 2 5'-Deoxyadenosine + 2 Oxidized [2Fe-2S] ferredoxin (R12424, EC 2.8.1.8). Catalysed by lipoyl synthase: lipA.

Further reactions
  4-Amino-5-hydroxymethyl-2-methylpyrimidine diphosphate + 2-(2-Carboxy-4-methylthiazol-5-yl)ethyl phosphate => Thiamin monophosphate. 4-Amino-5-hydroxymethyl-2-methylpyrimidine diphosphate + 2-(2-Carboxy-4-methylthiazol-5-yl)ethyl phosphate <=> Thiamin monophosphate + Diphosphate + CO2 (R10712, EC 2.5.1.3). Catalysed by thiamine-phosphate pyrophosphorylase: G5O_0233.
  Demethylmenaquinol => Menaquinol. Demethylmenaquinol + S-Adenosyl-L-methionine <=> Menaquinol + S-Adenosyl-L-homocysteine (R09736, EC 2.1.1.163). Catalysed by demethylmenaquinone methyltransferase / 2-methoxy-6-polyprenyl-1,4-benzoquinol methylase: G5O_0259.
  4-Hydroxybenzoate + all-trans-Polyprenyl diphosphate => 4-Hydroxy-3-polyprenylbenzoate. all-trans-Polyprenyl diphosphate + 4-Hydroxybenzoate <=> 4-Hydroxy-3-polyprenylbenzoate + Diphosphate (R05000, EC 2.5.1.39). Catalysed by 4-hydroxybenzoate polyprenyltransferase: G5O_0552.
  4-Hydroxy-3-polyprenylbenzoate => 2-Polyprenylphenol. 2-Polyprenylphenol + CO2 <=> 4-Hydroxy-3-polyprenylbenzoate (R04985, EC 4.1.1.98). Catalysed by flavin prenyltransferase: G5O_0553.
  2-Methoxy-6-all-trans-polyprenyl-1,4-benzoquinol => 5-Methoxy-2-methyl-3-(all-trans-polyprenyl)benzene-1,4-diol. S-Adenosyl-L-methionine + 2-Methoxy-6-all-trans-polyprenyl-1,4-benzoquinol <=> S-Adenosyl-L-homocysteine + 5-Methoxy-2-methyl-3-(all-trans-polyprenyl)benzene-1,4-diol (R09737, EC 2.1.1.201). Catalysed by demethylmenaquinone methyltransferase / 2-methoxy-6-polyprenyl-1,4-benzoquinol methylase: G5O_0259.
  Orotate + 5-Phospho-alpha-D-ribose 1-diphosphate => Orotidine 5'-phosphate. Orotidine 5'-phosphate + Diphosphate <=> Orotate + 5-Phospho-alpha-D-ribose 1-diphosphate (R01870, EC 2.4.2.10). Catalysed by orotate phosphoribosyltransferase: G5O_0153.
  3-[(1-Carboxyvinyl)oxy]benzoate => 6-Amino-6-deoxyfutalosine. S-Adenosyl-L-methionine + 3-[(1-Carboxyvinyl)oxy]benzoate + H2O <=> 6-Amino-6-deoxyfutalosine + L-Methionine + HCO3- (R10667, EC 2.5.1.120). Catalysed by aminodeoxyfutalosine synthase: G5O_0261.
  Dehypoxanthine futalosine => Cyclic dehypoxanthine futalosine. Dehypoxanthine futalosine + S-Adenosyl-L-methionine <=> Cyclic dehypoxanthine futalosine + 5'-Deoxyadenosine + L-Methionine (R08588, EC 1.21.98.1). Catalysed by cyclic dehypoxanthinyl futalosine synthase: G5O_0894.
  Dephospho-CoA => CoA. ATP + Dephospho-CoA <=> ADP + CoA (R00130, EC 2.7.1.24). Catalysed by dephospho-CoA kinase: coaE (G5O_0149).
  8-Amino-7-(carboxyamino)nonanoate => Dethiobiotin. 8-Amino-7-(carboxyamino)nonanoate + ATP <=> Dethiobiotin + ADP + Orthophosphate (R12934, EC 6.3.3.3). Catalysed by dethiobiotin synthetase: G5O_0754.
  4-Methyl-5-(2-phosphooxyethyl)thiazole + 4-Amino-5-hydroxymethyl-2-methylpyrimidine diphosphate => Thiamin monophosphate. 4-Amino-5-hydroxymethyl-2-methylpyrimidine diphosphate + 4-Methyl-5-(2-phosphooxyethyl)thiazole <=> Diphosphate + Thiamin monophosphate (R03223, EC 2.5.1.3). Catalysed by thiamine-phosphate pyrophosphorylase: G5O_0233.
  Dihydrofolate <=> Folate. Dihydrofolate + NAD+ <=> Folate + NADH + H+ (R02235, EC 1.5.1.3). Catalysed by dihydrofolate reductase: folA.
  Folate => Tetrahydrofolate. Tetrahydrofolate + 2 NAD+ <=> Folate + 2 NADH + 2 H+ (R00937, EC 1.5.1.3). Catalysed by dihydrofolate reductase: folA.
  Tetrahydrofolate <=> THF-L-glutamate. ATP + Tetrahydrofolate + L-Glutamate <=> ADP + Orthophosphate + THF-L-glutamate (R00942, EC 6.3.2.17). Catalysed by dihydrofolate synthase / folylpolyglutamate synthase: G5O_1049.
  Folate => Tetrahydrofolate. Tetrahydrofolate + 2 NADP+ <=> Folate + 2 NADPH + 2 H+ (R00940, EC 1.5.1.3). Catalysed by dihydrofolate reductase: folA.
  Dihydrofolate <=> Folate. Dihydrofolate + NADP+ <=> Folate + NADPH + H+ (R02236, EC 1.5.1.3). Catalysed by dihydrofolate reductase: folA.
  5-(2-Hydroxyethyl)-4-methylthiazole => 4-Methyl-5-(2-phosphooxyethyl)thiazole. ATP + 5-(2-Hydroxyethyl)-4-methylthiazole <=> ADP + 4-Methyl-5-(2-phosphooxyethyl)thiazole (R04448, EC 2.7.1.50). Catalysed by hydroxyethylthiazole kinase: thim (G5O_0234).
  Enzyme N6-(dihydrolipoyl)lysine <=> Enzyme N6-(lipoyl)lysine. Enzyme N6-(dihydrolipoyl)lysine + NAD+ <=> Enzyme N6-(lipoyl)lysine + NADH + H+ (R07618, EC 1.8.1.4). Catalysed by dihydrolipoyl dehydrogenase: lpdA (G5O_0982).
  L-Cysteine => [Enzyme]-S-sulfanylcysteine. [Enzyme]-cysteine + L-Cysteine <=> [Enzyme]-S-sulfanylcysteine + L-Alanine (R07460, EC 2.8.1.7). Catalysed by cysteine desulfurase: G5O_0430, G5O_0951.
  Octanoic acid => [Lipoyl-carrier protein E2]-N6-octanoyl-L-lysine. ATP + Octanoic acid + Lipoyl-carrier protein E2 <=> [Lipoyl-carrier protein E2]-N6-octanoyl-L-lysine + AMP + Diphosphate (R12429, EC 6.3.1.20). Catalysed by lipoate---protein ligase: G5O_0141, G5O_0387.
  7,8-Dihydrobiopterin => Tetrahydrobiopterin. Tetrahydrobiopterin + NADP+ <=> 7,8-Dihydrobiopterin + NADPH + H+ (R11765, EC 1.5.1.3). Catalysed by dihydrofolate reductase: folA.
  THF-polyglutamate <=> THF-polyglutamate. ATP + THF-polyglutamate(n) + L-Glutamate <=> ADP + Orthophosphate + THF-polyglutamate(n+1) (R04241, EC 6.3.2.17). Catalysed by dihydrofolate synthase / folylpolyglutamate synthase: G5O_1049.

Modules complete in this genome
  Pyrimidine ribonucleotide biosynthesis, UMP => UDP/UTP,CDP/CTP (M00052)
  Heme biosynthesis, plants and bacteria, glutamate => heme (M00121)
  Biotin biosynthesis, pimeloyl-ACP/CoA => biotin (M00123)
